Glycine, serine and threonine metabolism in Bacteroides sp. CAG:875 & sp. 2789STDY5834845 (metagenomic species pangenome msp_0101)
Subsystem of Gut microbiome atlas model msp_0101, a genome-scale metabolic model of Bacteroides sp. CAG:875 & sp. 2789STDY5834845 (metagenomic species pangenome msp_0101). It holds 25 reactions.
The model file names no subsystems; reactions are grouped by the subsystem or pathway that their identifiers have in BiGG, VMH, KEGG or MetaCyc, so a group may be only a fragment of its pathway.

1. Succinyl-CoA:glycine C-succinyl-transferase(decarboxylating), EC 2.3.1.29, 2.3.1.37
   CoA + L-2-Amino-acetoacetate => Acetyl-CoA + Glycine  (cytosol)

2. L-Serine:glyoxylate aminotransferase, EC 2.6.1.45
   Glyoxalate + L-Serine <=> Glycine + Hydroxypyruvate  (cytosol)

3. L-Threonine acetaldehyde-lyase, EC 4.1.2.5
   Glycine + Acetaldehyde => L-Threonine  (cytosol)

4. L-threonine ammonia-lyase, EC 4.3.1.19
   L-Threonine => NH3 + 2-Oxobutyrate  (cytosol)

5. 5,10-Methylenetetrahydrofolate:glycine hydroxymethyltransferase, EC 2.1.2.1
   H2O + Glycine + 5-10-Methylenetetrahydrofolate <=> L-Serine + Tetrahydrofolate  (cytosol)

6. L-serine ammonia-lyase, EC 4.2.1.13, 4.3.1.15, 4.3.1.17, 4.3.1.19
   L-Serine => NH3 + Pyruvate  (cytosol)

7. L-Serine:pyruvate aminotransferase, EC 2.6.1.51
   Pyruvate + L-Serine <=> L-Alanine + Hydroxypyruvate  (cytosol)

8. L-Serine hydro-lyase (adding indoleglycerol-phosphate), EC 4.2.1.20
   L-Serine + Indoleglycerol phosphate => H2O + L-Tryptophan + Glyceraldehyde3-phosphate  (cytosol)

9. CDPdiacylglycerol:L-serine 3-O-phosphatidyltransferase, EC 2.7.8.8
   L-Serine + CDP-diacylglycerol => CMP + H+ + ps_BS  (cytosol)

10. S-aminomethyldihydrolipoylprotein:(6S)-tetrahydrofolate, EC 2.1.2.10
   Tetrahydrofolate + S-Aminomethyldihydrolipoylprotein <=> NH3 + 5-10-Methylenetetrahydrofolate + Dihydrolipolprotein  (cytosol)

11. dihydrolipoylprotein:NAD+ oxidoreductase, EC 1.8.1.4
   NAD + Dihydrolipolprotein <=> NADH + H+ + Lipoylprotein  (cytosol)

12. glycine:lipoylprotein oxidoreductase (decarboxylating and, EC 1.4.4.2
   Glycine + H+ + Lipoylprotein => CO2 + S-Aminomethyldihydrolipoylprotein  (cytosol)

13. ATP:L-aspartate 4-phosphotransferase, EC 2.7.2.4
   ATP + L-Aspartate + H+ <=> ADP + 4-Phospho-L-aspartate  (cytosol)

14. L-Aspartate-4-semialdehyde:NADP+ oxidoreductase (phosphorylating), EC 1.2.1.11
   NADP + Phosphate + L-Aspartate4-semialdehyde <=> NADPH + 4-Phospho-L-aspartate  (cytosol)

15. L-O-Phosphoserine phosphohydrolase, EC 3.1.3.3
   H2O + phosphoserine => Phosphate + L-Serine + H+  (cytosol)

16. L-Threonine:NAD+ oxidoreductase, EC 1.1.1.103
   NADH + H+ + L-2-Amino-acetoacetate => NAD + L-Threonine  (cytosol)

17. L-Homoserine:NAD+ oxidoreductase, EC 1.1.1.3
   NADH + H+ + L-Aspartate4-semialdehyde => NAD + L-Homoserine  (cytosol)

18. ATP:L-homoserine O-phosphotransferase, EC 2.7.1.39
   ATP + L-Homoserine => ADP + O-Phospho-L-homoserine  (cytosol)

19. O-Phospho-L-homoserine phospho-lyase (adding water), EC 4.2.3.1, 4.2.99.2
   H2O + O-Phospho-L-homoserine => Phosphate + H+ + L-Threonine  (cytosol)

20. L-Homoserine:NADP+ oxidoreductase, EC 1.1.1.3
   NADPH + H+ + L-Aspartate4-semialdehyde => NADP + L-Homoserine  (cytosol)

21. L-Allothreonine acetaldehyde-lyase, EC 4.1.2.5
   L-Allothreonine => Glycine + Acetaldehyde  (cytosol)

22. 3-Phospho-D-glycerate:NAD+ 2-oxidoreductase, EC 1.1.1.95
   NADH + H+ + 3-Phosphonooxypyruvate => NAD + 3-Phosphoglycerate  (cytosol)

23. 3-Phosphoserine:2-oxoglutarate aminotransferase, EC 2.6.1.52
   2-Oxoglutarate + phosphoserine <=> L-Glutamate + 3-Phosphonooxypyruvate  (cytosol)

24. L-2,4-diaminobutyrate:2-oxoglutarate 4-aminotransferase, EC 2.6.1.76
   L-Glutamate + L-Aspartate4-semialdehyde <=> 2-Oxoglutarate + L-2,4-Diaminobutyrate  (cytosol)

25. L-2,4-diaminobutanoate carboxy-lyase, EC 4.1.1.86
   H+ + L-2,4-Diaminobutyrate => CO2 + 1,3-Propanediamine  (cytosol)